One subsystem of AGORA2 Staphylococcus aureus A9781, a genome-scale metabolic model of Staphylococcus aureus A9781, version 2.01: 23 reactions and 14 genes.

reaction | equation | compartment | EC | gene rule | PMID
Carbamoyl-Phosphate Synthase (Glutamine-Hydrolysing) | 2 ATP + L-glutamine + Water + Bicarbonate => 2 ADP + Carbamoyl phosphate + L-glutamate + 2 proton + hydrogenphosphate | cytosol | 6.3.5.5 | 553596.3.2676_1.peg or 553596.3.2677_4.peg | -
aspartate carbamoyltransferase | L-aspartate + Carbamoyl phosphate => N-Carbamoyl-L-aspartate + proton + hydrogenphosphate | cytosol | 2.1.3.2 | 553596.3.2679_5.peg | -
Dihydroorotase | (S)-dihydroorotate + Water <=> N-Carbamoyl-L-aspartate + proton | cytosol | 3.5.2.3 | 553596.3.2678_6.peg | -
CTP Synthase (Glutamine) | ATP + L-glutamine + Water + UTP => ADP + CTP + L-glutamate + 2 proton + hydrogenphosphate | cytosol | 6.3.4.2 | 553596.3.753_19.peg | -
dihydoorotic acid dehydrogenase (quinone8) | (S)-dihydroorotate + Ubiquinone-8 => Orotate + Ubiquinol-8 | cytosol | 1.3.5.2 | 553596.3.1256_12.peg | -
Orotidine-5-phosphate pyrophosphate phosphoribosyltransferase | Orotate + 5-Phospho-alpha-D-ribose 1-diphosphate => Orotidine 5-phosphate + Diphosphate | cytosol | 2.4.2.10 | 553596.3.2674_13.peg | -
Orotidine-5-Phosphate Decarboxylase | proton + Orotidine 5-phosphate => Carbon dioxide + UMP | cytosol | 4.1.1.23 | 553596.3.2675_14.peg | -
dihydroorotic acid (menaquinone-8) | (S)-dihydroorotate + Menaquinone 8 => Menaquinol 8 + Orotate | cytosol | 1.3.5.2 | 553596.3.1256_12.peg | -
Uridine Kinase (ATP:Uridine) | ATP + Uridine => ADP + proton + UMP | cytosol | 2.7.1.213, 2.7.1.48 | SAOG_RS07310 | -
cytidine kinase (dCTP:Cytidine) | Cytidine + dCTP => CMP + dCDP + proton | cytosol | 2.7.1.48 | SAOG_RS07310 | -
cytidine kinase (dUTP:Cytidine) | Cytidine + dUTP => CMP + dUDP + proton | cytosol | 2.7.1.48 | SAOG_RS07310 | -
cytidine kinase (dATP:Cytidine) | Cytidine + dATP => CMP + dADP + proton | cytosol | 2.7.1.48 | SAOG_RS07310 | -
cytidine kinase (dGTP:Cytidine) | Cytidine + dGTP => CMP + dGDP + proton | cytosol | 2.7.1.48 | SAOG_RS07310 | -
cytidine kinase (dTTP:Cytidine) | Cytidine + dTTP => CMP + dTDP + proton | cytosol | 2.7.1.48 | SAOG_RS07310 | -
uridine kinase (GTP:Uridine) | GTP + Uridine => GDP + proton + UMP | cytosol | 2.7.1.48 | SAOG_RS07310 | -
uridine kinase (ITP:Uridine) | ITP(3-) + Uridine => proton + IDP(3-) + UMP | cytosol | 2.7.1.48 | SAOG_RS07310 | -
uridine kinase (UTP:Uridine) | Uridine + UTP => proton + UDP + UMP | cytosol | 2.7.1.48 | SAOG_RS07310 | -
uridine kinase (dCTP:Uridine) | dCTP + Uridine => dCDP + proton + UMP | cytosol | 2.7.1.48 | SAOG_RS07310 | -
uridine kinase (dUTP:Uridine) | dUTP + Uridine => dUDP + proton + UMP | cytosol | 2.7.1.48 | SAOG_RS07310 | -
uridine kinase (dATP:Uridine) | dATP + Uridine => dADP + proton + UMP | cytosol | 2.7.1.48 | SAOG_RS07310 | -
uridine kinase (dGTP:Uridine) | dGTP + Uridine => dGDP + proton + UMP | cytosol | 2.7.1.48 | SAOG_RS07310 | -
uridine kinase (dTTP:Uridine) | dTTP + Uridine => dTDP + proton + UMP | cytosol | 2.7.1.48 | SAOG_RS07310 | -
yUMP synthetase | alpha-D-Ribose 5-phosphate + uracil <=> Water + Pseudouridine 5-phosphate | cytosol | 4.2.1.70 | (SAOG_RS17255 and SAOG_RS11650) or unknown genes and SAOG_RS17615 and unknown gene and SAOG_RS06750 and SAOG_RS09565) | -

Genes: 553596.3.2679_5.peg, 553596.3.2676_1.peg, 553596.3.2677_4.peg, 553596.3.753_19.peg, 553596.3.1256_12.peg, 553596.3.2678_6.peg, 553596.3.2675_14.peg, 553596.3.2674_13.peg, SAOG_RS07310, SAOG_RS17255, SAOG_RS11650, SAOG_RS17615, SAOG_RS06750, SAOG_RS09565

Subsystem: Pyrimidine synthesis